One subsystem of bsubtilis (hollowjellyfish0405/GEM-Analysis-gapseq-AlphaGEM-Zebrafish), a genome-scale metabolic model of an organism or community that the file does not name: 5 reactions and 5 genes.

reaction | equation | compartment | EC | gene rule | PMID
alpha,alpha-Trehalose-6-phosphate phosphoglucohydrolase | H2O + Trehalose 6-phosphate → D-Glucose + D-glucose-6-phosphate | cytosol | 3.2.1.93 | sp_O05242_O05242 or sp_O06994_O06994 or sp_O34364_O34364 or sp_P39795_P39795 | -
ATP:D-glucose 6-phosphotransferase | D-Glucose + ATP → H+ + ADP + D-glucose-6-phosphate | cytosol | 2.7.1.1, 2.7.1.2 | sp_P54495_P54495 | -
R06113 | H2O + Trehalose 6-phosphate → beta-D-Glucose + beta-D-Glucose 6-phosphate | cytosol | 3.2.1.93 | sp_O05242_O05242 or sp_O06994_O06994 or sp_O34364_O34364 or sp_P39795_P39795 | -
ATP:beta-D-glucose 6-phosphotransferase | beta-D-Glucose + ATP → H+ + ADP + beta-D-Glucose 6-phosphate | cytosol | 2.7.1.1, 2.7.1.2 | sp_P54495_P54495 | -
ATP:alpha-D-glucose 6-phosphotransferase | ATP + ALPHA-D-GLUCOSE → H+ + ADP + 6-O-phosphonato-alpha-D-glucopyranose | cytosol | 2.7.1.1, 2.7.1.2 | sp_P54495_P54495 | -

Genes: sp_P54495_P54495, sp_O05242_O05242, sp_O06994_O06994, sp_O34364_O34364, sp_P39795_P39795

Subsystem: trehalose degradation I (low osmolarity)